Phosphonate and phosphinate metabolism in an organism or community that the file does not name
Subsystem of Salmonella_SEED_model (hariszaf/Salmonella-infantis-GEM), a genome-scale metabolic model of an organism or community that the file does not name. It holds 3 reactions and 3 genes.
The model file names no subsystems; reactions are grouped by the subsystem or pathway that their identifiers have in BiGG, VMH, KEGG or MetaCyc, so a group may be only a fragment of its pathway.

1. CTP:ethanolamine-phosphate cytidylyltransferase (rxn02961_c0), EC 2.7.7.14
   CTP + Ciliatine <=> PPi + H+ + CMPciliatine  (cytosol_0)
   Genes: fig|6666666.963724.peg.1386

2. (2-Aminoethyl)phosphonate:pyruvate aminotransferase (rxn02900_c0), EC 2.6.1.37
   Pyruvate + Ciliatine <=> L-Alanine + Phosphonoacetaldehyde  (cytosol_0)
   Genes: fig|6666666.963724.peg.3932

3. 2-Phosphonoacetaldehyde phosphonohydrolase (rxn00537_c0), EC 3.11.1.1
   H2O + Phosphonoacetaldehyde => Phosphate + H+ + Acetaldehyde  (cytosol_0)
   Genes: fig|6666666.963724.peg.3933